Zeatin biosynthesis in Salmonella enterica subsp houtenae str ATCC BAA 1581
Subsystem of AGORA2 Salmonella enterica subsp houtenae str ATCC BAA 1581, a genome-scale metabolic model of Salmonella enterica subsp houtenae str ATCC BAA 1581, version 2.01. It holds 3 reactions and 4 genes.

1. 2-Isopentenyl-diphosphate:ATP delta2-isopentenyltransferase (2IPDPIPT)
   ATP + Dimethylallyl diphosphate + H+ ⇌ Isopentenyladenosine-5-triphosphate + Diphosphate  (cytosol)
   Genes: WP_000764716.1 or SEHO0A_RS21775

2. O-Acetyl-L-serine acetate-lyase (adding N6-substituted adenine) (ASAL)
   O-Acetyl-L-serine + trans-Zeatin ⇌ Acetate + H+ + Lupinate  (cytosol)
   Genes: WP_001082201.1 or WP_001109225.1

3. 2-Isopentenyl-diphosphate:ADP delta2-isopentenyltransferase (IPDPIPT)
   ADP + Dimethylallyl diphosphate + H+ ⇌ Isopnetenyladenosine-5-diphosphate + Diphosphate  (cytosol)
   Genes: SEHO0A_RS21775 or WP_000764716.1

Genes: WP_000764716.1, SEHO0A_RS21775, WP_001082201.1, WP_001109225.1